bin.2.orig (franciscozorrilla/metaGEM), a genome-scale metabolic model of an organism or community that the file does not name: subsystems with one or two reactions
The model file names no subsystems; reactions are grouped by the subsystem or pathway that their identifiers have in BiGG, VMH, KEGG or MetaCyc, so a group may be only a fragment of its pathway.

Transport, Outer Membrane
- 1,4-alpha-D-glucan [extracellular space] => 1,4-alpha-D-glucan [periplasm]. 1,4-alpha-D-glucan transport via diffusion (extracellular to periplasm) irreversible (EC 2.4.1.161), no gene assigned.
- Protoheme [periplasm] => Protoheme [extracellular space]. Protoheme transport irreversible out via diffusion (periplasm to extracellular), no gene assigned.

PHAs Metabolism
- (R)-3-Hydroxytetradecanoyl-[acyl-carrier protein] + CoA <=> Acyl carrier protein + (R)-3-hydroxytetradecanoyl-coa in the cytosol. 3 Hydroxyacyl ACPCoA Transacylase, no gene assigned.
- 3-Oxotetradecanoyl-CoA + H+ + NADPH <=> NADP+ + (R)-3-hydroxytetradecanoyl-coa in the cytosol. 3R  3 Hydroxyacyl CoANADP oxidoreductase (EC 1.1.1.36), no gene assigned.

Benzoate degradation
- CoA + 3-Oxoadipyl-CoA => Acetyl-CoA + Succinyl-CoA in the cytosol. 3-oxoadipyl-CoA thiolase (EC 2.3.1.174), no gene assigned.

Aminosugars metabolism
- N-Acetyl-D-glucosamine 6-phosphate <=> N-Acetyl-D-glucosamine 1-phosphate in the cytosol. Phosphoacetylglucosamine mutase (EC 5.4.2.3), no gene assigned.

Carbohydrate Metabolism
- (S)-2-Acetolactate + H+ => CO2 + R Acetoin in the cytosol. Acetolactate decarboxylase (EC 4.1.1.5), no gene assigned.

Propanoate metabolism
- ATP + CoA + Propionate (n-C3:0) => AMP + Propanoyl-CoA + Diphosphate in the cytosol. Acetyl-CoA synthase (propionate) (EC 6.2.1.17), encoded by NODE_666_length_4430_cov_2_080229.

Nucleotides
- DAMP + DATP <=> 2 DADP in the cytosol. Adenylate kinase (d form), no gene assigned.
- ATP + H+ + Sulfate => Adenosine 5'-phosphosulfate + Diphosphate in the cytosol. Sulfate adenylyltransferase (EC 2.7.7.4), encoded by NODE_3828_length_1518_cov_2_107997 and NODE_8012_length_1025_cov_3_030928.

Purine metabolism
- 5-Amino-1-(5-Phospho-D-ribosyl)imidazole-4-carboxamide + ATP + Formate => ADP + 5-Formamido-1-(5-phospho-D-ribosyl)imidazole-4-carboxamide + Phosphate in the cytosol. AICART2 (EC 6.3.4.23), no gene assigned.
- Allantoin [extracellular space] + H+ [extracellular space] <=> Allantoin [cytosol] + H+ [cytosol]. Allantoin transport in via proton symport, no gene assigned.

IMP Biosynthesis
- 5-amino-1-(5-phospho-D-ribosyl)imidazole + CO2 <=> 5-amino-1-(5-phospho-D-ribosyl)imidazole-4-carboxylate + H+ in the cytosol. Phosphoribosylaminoimidazole carboxylase (EC 4.1.1.21), no gene assigned.

Stickland Reaction
- 2-Oxoglutarate + D-Alanine <=> D-Glutamate + Pyruvate in the cytosol. D-alanine transaminase (EC 2.6.1.21), no gene assigned.

1 2 Propanediol Catabolism
- H+ + NADH + Propanal <=> NAD+ + 1-Propanol in the cytosol. Alcohol dehydrogenase Propanal (EC 1.1.1.202), no gene assigned.

Phenylalanine, tyrosine and tryptophan biosynthesis
- Chorismate + Ammonium => Anthranilate + H+ + H2O + Pyruvate in the cytosol. Anthranilate synthase 2 (EC 4.1.3.27), encoded by NODE_3140_length_1700_cov_3_122188.

ARG transport
- Ornithine [cytosol] + L-Arginine [extracellular space] <=> L-Arginine [cytosol] + Ornithine [extracellular space]. Arginine/ornithine antiporter, no gene assigned.

Alternate Carbon and Nitrogen source, Amines and Polyamines Metabolism
- Betaine aldehyde + H2O + NADP+ => Glycine betaine + 2 H+ + NADPH in the cytosol. Betaine-aldehyde dehydrogenase (EC 1.2.1.8), no gene assigned.

Other Amino Acid Metabolism
- Choline + NAD+ => Betaine aldehyde + H+ + NADH in the cytosol. Choline dehydrogenase (EC 1.1.1.1), encoded by NODE_404_length_6055_cov_2_208667 or NODE_7101_length_1089_cov_1_531915.

Secondary transporters
- H+ [extracellular space] + Chorismate [extracellular space] <=> Chorismate [cytosol] + H+ [cytosol]. Chorismate transport inout via proton symport, no gene assigned.

Vitamins and Cofactor Biosynthesis
- 2 S-Adenosyl-L-methionine + Coproporphyrinogen III + 2 NADPH + 2 Ferredoxin (oxidized form 4:2) => 2 CO2 + 2 5'-Deoxyadenosine + 2 H+ + 2 L-Methionine + 2 NADP+ + Protoporphyrinogen IX + 2 Ferredoxin (reduced form 4:2) in the cytosol. Oxygen Independent coproporphyrinogen-III oxidase, encoded by NODE_7270_length_1078_cov_1_292278.
- 4-Amino-5-hydroxymethyl-2-methylpyrimidine + UTP => 4-Amino-2-methyl-5-phosphomethylpyrimidine + H+ + UDP in the cytosol. Hydroxymethylpyrimidine kinase (UTP), no gene assigned.

Nucleotide Metabolism
- ATP + Ammonium + UTP => ADP + CTP + 2 H+ + Phosphate in the cytosol. CTP synthase  NH3 (EC 6.3.4.2), encoded by NODE_2068_length_2184_cov_2_009394.
- H+ + H2O + 5-Methylcytosine <=> Ammonium + Thymine in the cytosol. 5-Methylcytosine aminohydrolase (EC 3.5.4.1), encoded by NODE_5450_length_1251_cov_1_766722.

Lysine biosynthesis
- 2,3-Dihydrodipicolinate + H+ + NADH <=> NAD+ + 2,3,4,5-Tetrahydrodipicolinate in the cytosol. Dihydrodipicolinate reductase (NADH) reversible (EC 1.3.1.26), no gene assigned.

Phenylacetyl-CoA pathway
- CoA + 2 H2O + 1,2-Dihydroxy-1,2-dihydrophenylacetyl-CoA => (3S)-3-Hydroxyadipyl-CoA + Acetyl-CoA + H+ + H2 in the cytosol. 1,2-Dihydroxy-1,2-dihydrophenylacetyl-CoA Hydratase/Isomerase/Ketothiolase complex, no gene assigned.

Polyprenyl Metabolism
- Farnesyl diphosphate + 7 Isopentenyl diphosphate => 7 Diphosphate + All trans Decaprenyl diphosphate in the cytosol. Decaprenyl synthase (EC 2.5.1.91), encoded by NODE_6499_length_1141_cov_1_639963.
- Isopentenyl diphosphate + All trans Decaprenyl diphosphate => Diphosphate + Undecaprenyl diphosphate in the cytosol. Undecaprenyl-diphosphate synthase, encoded by NODE_6499_length_1141_cov_1_639963.

Pyrimidine catabolism
- 5,6-dihydrouracil + NADP+ <=> H+ + NADPH + Uracil in the cytosol. Dihydrouracil dehydrogenase (NADP) (EC 1.3.1.2), encoded by NODE_2936_length_1769_cov_2_476079.

Fatty Acid Degradation
- ATP + CoA + Tetradecanoate (n-C14:0) => AMP + Diphosphate + Tetradecanoyl-CoA (n-C14:0CoA) in the cytosol. Fatty acid  CoA ligase  tetradecanoate, encoded by NODE_4535_length_1381_cov_1_650830.

Respiratory chain
- FADH2 + Menaquinone 6 => FAD + Menaquinol 6 in the cytosol. FADOX, no gene assigned.

Fructose and mannose metabolism
- D-Fructose 1-phosphate <=> Dihydroxyacetone phosphate + D-Glyceraldehyde in the cytosol. D Fructose 1 phosphate D glyceraldehyde 3 phosphate lyase (EC 4.1.2.13), encoded by NODE_1268_length_2946_cov_2_182290.

Methane metabolism
- Formate + NAD+ => CO2 + NADH in the cytosol. Formate dehydrogenase (EC 1.2.1.2), no gene assigned.

Iron uptake and metabolism
- 2 Flavodoxin semi oxidized + NADPH => 2 Flavodoxin reduced + H+ + NADP+ in the cytosol. Flavodoxin reductase (NADPH), encoded by NODE_2607_length_1891_cov_2_341503.

TCA cycle
- Fumarate + Menaquinol 6 => Succinate + Menaquinone 6 in the cytosol. FRD5 (EC 1.3.99.1), no gene assigned.
- ATP + Bicarbonate + Pyruvate => ADP + H+ + Oxaloacetate + Phosphate in the cytosol. Pyruvate carboxylase (EC 6.4.1.1), encoded by NODE_1381_length_2801_cov_1_563729.

Galactose metabolism
- Alpha-D-Galactose 1-phosphate + H+ + UTP <=> Diphosphate + UDPgalactose in the cytosol. Galactose 1 phosphate uridylyltransferase (EC 2.7.7.64), no gene assigned.

Glutamate metabolism
- 2-Oxoglutarate + L-Glutamine + H+ + NADPH => 2 L-Glutamate + NADP+ in the cytosol. Glutamate synthase (NADPH) (EC 1.4.1.13), encoded by NODE_1284_length_2930_cov_2_042783.

Glycogen Metabolism
- 1124 H2O + Glycogen (n=1500 repeat units) (glc alpha 1,4/6 glc) => 750 D-Glucose + 375 Maltose in the extracellular space. Glycogen hydrolysis by samylases, encoded by NODE_5401_length_1256_cov_2_027477.

Putative Transporters
- 3-hydroxycinnamic acid [extracellular space] + H+ [extracellular space] <=> 3-hydroxycinnamic acid [cytosol] + H+ [cytosol]. 3-hydroxycinnamic acid transport via proton symport, reversible, no gene assigned.
- 3-(3-hydroxy-phenyl)propionate [extracellular space] + H+ [extracellular space] <=> 3-(3-hydroxy-phenyl)propionate [cytosol] + H+ [cytosol]. 3-(3-hydroxyphenyl)propionate transport via proton symport, reversible, no gene assigned.

Butanoate metabolism
- CO2 + H2O <=> H+ + Bicarbonate in the cytosol. HCO3 equilibration reaction (EC 4.2.1.1), spontaneous (no gene).

Lipids
- Acetyl-CoA + 17 H+ + 6 Malonyl-CoA + 12 NADPH => 6 CO2 + 7 CoA + 5 H2O + 12 NADP+ + Tetradecanoate (n-C14:0) in the cytosol. B-ketoacyl synthetase (n-C14:0) (EC 2.3.1.41), encoded by NODE_1336_length_2862_cov_1_969719.

Fatty acid elongation
- Acetyl-CoA + 20 H+ + 7 Malonyl-CoA + 14 NADPH => 7 CO2 + 8 CoA + 6 H2O + Hexadecanoate (n-C16:0) + 14 NADP+ in the cytosol. B-ketoacyl synthetase (palmitate, n-C16:0) (EC 2.3.1.85), encoded by NODE_1336_length_2862_cov_1_969719.

Amino Acid Metabolism
- LL-2,6-Diaminoheptanedioate + 2-Oxoglutarate => L-Glutamate + H+ + H2O + 2,3,4,5-Tetrahydrodipicolinate in the cytosol. LL-diaminopimelate aminotransferase (EC 2.6.1.83), encoded by NODE_5334_length_1265_cov_1_800826.
- N2-Acetyl-L-ornithine + L-Glutamate <=> N-Acetyl-L-glutamate + Ornithine in the cytosol. Ornithine transacetylase (EC 2.3.1.35), encoded by NODE_2521_length_1927_cov_1_959936.

Starch and sucrose metabolism
- H2O + Maltose => 2 D-Glucose in the cytosol. Alpha glucosidase (EC 3.2.1.20), encoded by NODE_4678_length_1358_cov_2_584037 or NODE_5657_length_1226_cov_2_612297.

Photosynthesis
- H+ + NADPH + 0.5 O2 => H2O + NADP+ in the cytosol. Mehler reaction (EC 1.6.3.2), encoded by NODE_3099_length_1713_cov_2_220748.

Wood Ljungadhl Pathway
- H+ + 5,10-Methylenetetrahydrofolate + 2 NADH + Ferredoxin (oxidized form 4:2) <=> 5-Methyltetrahydrofolate + 2 NAD+ + Ferredoxin (reduced form 4:2) in the cytosol. 5,10-methylenetetrahydrofolate reductase (Ferredoxin) Electron bifurcating, no gene assigned.

NAD Metabolism
- ATP + Deamino-NAD+ + L-Glutamine + H2O => AMP + L-Glutamate + H+ + NAD+ + Diphosphate in the cytosol. Nicotinate-mononucleotide adenylyltransferase (EC 6.3.5.1), encoded by NODE_4757_length_1347_cov_1_678793.

Biomass and maintenance functions
- ATP + H2O => ADP + H+ + Phosphate in the cytosol. Nucleoside-triphosphatase (ATP) (EC 3.6.4.9), encoded by NODE_6549_length_1135_cov_2_342593 or NODE_6596_length_1131_cov_1_846654 or NODE_884_length_3699_cov_2_693743.
- ATP + H2O => ADP + H+ + Phosphate in the cytosol. ATP maintenance requirement (EC 3.6.1.15, 3.6.1.3, 3.6.1.5), spontaneous (no gene).

Amino acids and related molecules
- N2-Acetyl-L-ornithine + L-Glutamate <=> N-Acetyl-L-glutamate + L Ornithine in the cytosol. Ornithine transacetylase (EC 2.3.1.35), no gene assigned.
- Carbamoyl phosphate + L Ornithine <=> L-Citrulline + H+ + Phosphate in the cytosol. Ornithine carbamoyltransferase (EC 2.1.3.3), encoded by NODE_1026_length_3380_cov_2_700752.

ORN transport
- ATP [cytosol] + H2O [cytosol] + Ornithine [extracellular space] => ADP [cytosol] + H+ [cytosol] + Ornithine [cytosol] + Phosphate [cytosol]. Ornithine transport via ABC system (EC 3.6.3.21), encoded by NODE_1709_length_2460_cov_2_407900.

Phenylalanine metabolism
- H2 + O2 + Phenylacetyl-CoA => 1,2-Dihydroxy-1,2-dihydrophenylacetyl-CoA in the cytosol. Phenylacetyl-CoA oxygenase/reductase, encoded by NODE_1215_length_3013_cov_2_208587.

Anaplerotic Reactions
- ATP + Oxaloacetate => ADP + CO2 + Phosphoenolpyruvate in the cytosol. Phosphoenolpyruvate carboxykinase (EC 4.1.1.49), encoded by NODE_2136_length_2147_cov_2_218451.

Central Metabolism
- ATP + Phosphate + Pyruvate => AMP + H+ + Phosphoenolpyruvate + Diphosphate in the cytosol. Pyruvate,phosphate dikinase. (EC 2.7.9.1), encoded by NODE_4472_length_1391_cov_1_965569.
- CO2 + H2O + D-Ribulose 1,5-bisphosphate => 2 3-Phospho-D-glycerate + 2 H+ in the cytosol. Ribulose-bisphosphate carboxylase (EC 4.1.1.39), no gene assigned.

CoA Biosynthesis
- D-4'-Phosphopantothenate + ATP + L-Cysteine => N-((R)-4-Phosphopantothenoyl)-L-cysteine + AMP + H+ + Diphosphate in the cytosol. 4'-Phosphopantothenate:L-cysteine ligase (EC 6.3.2.5), no gene assigned.

Nucleotides and nucleic acids
- ATP + 2-(Formamido)-N1-(5-phospho-D-ribosyl)acetamidine => ADP + 5-amino-1-(5-phospho-D-ribosyl)imidazole + H+ + Phosphate in the cytosol. Phosphoribosylaminoimidazole synthetase (EC 6.3.3.1), encoded by NODE_7562_length_1056_cov_1_954046.

Histidine metabolism
- ATP + Alpha-D-Ribose 5-phosphate <=> AMP + H+ + 5-Phospho-alpha-D-ribose 1-diphosphate in the cytosol. Phosphoribosylpyrophosphate synthetase (EC 2.7.6.1), encoded by NODE_2100_length_2162_cov_2_151400.

Calvin cycle/Pentose phosphate pathway
- ATP + D-Ribulose 5-phosphate => ADP + H+ + D-Ribulose 1,5-bisphosphate in the cytosol. Phosphoribulokinase (EC 2.7.1.19), no gene assigned.

Vitamin B6 metabolism
- O2 + Pyridoxine => Hydrogen peroxide + Pyridoxal in the cytosol. Pyridoxine oxidase (EC 1.4.3.5), no gene assigned.

Alternate Carbon source
- H2O + Raffinose => D-Fructose + Melibiose in the periplasm. Raffinose hydrolase (EC 3.2.1.26), no gene assigned.

Pentose and glucuronate interconversions
- H+ [extracellular space] + Ribitol [extracellular space] => H+ [cytosol] + Ribitol [cytosol]. Ribitol transport in via proton symporter, no gene assigned.
- NAD+ + Ribitol <=> H+ + NADH + D-Ribulose in the cytosol. Ribitol dehydrogenase (EC 1.1.1.56), no gene assigned.

Energy Metabolism
- NADH + 2 Rubredoxin oxidized => H+ + NAD+ + 2 Rubredoxin reduced in the cytosol. Rubredoxin oxidoreductase, encoded by NODE_1128_length_3166_cov_1_996143.
- 4 H+ + O2 + 4 Rubredoxin reduced => 2 H2O + 4 Rubredoxin oxidized in the cytosol. Rubredoxin oxygen reductase, encoded by NODE_1128_length_3166_cov_1_996143.

Glycogen and sucrose metabolism
- H2O + Sucrose 6-phosphate => Phosphate + Sucrose in the cytosol. Sucrose-phosphate phosphatase (EC 3.1.3.24), no gene assigned.

Oxidoreduction of electron transfer metabolites
- H+ + NADPH + Succinyl-CoA <=> CoA + NADP+ + Succinic semialdehyde in the cytosol. Succinyl-coA reductase (NADPH) (EC 1.2.1.76), no gene assigned.

Cofactor and Prosthetic Group Metabolism
- Hydrogen peroxide + Reduced thioredoxin => 2 H2O + Oxidized thioredoxin in the cytosol. Hydrogen peroxide reductase (thioredoxin) (EC 1.11.1.16), encoded by NODE_6674_length_1125_cov_1_982243.

ATP-driven transport
- ATP [cytosol] + H2O [cytosol] + L-Threonine [extracellular space] => ADP [cytosol] + H+ [cytosol] + Phosphate [cytosol] + L-Threonine [cytosol]. L-threonine transport via ABC system, encoded by NODE_7384_length_1068_cov_1_531096.

Thiamine metabolism
- H2O + Thiamin => 4-Amino-5-hydroxymethyl-2-methylpyrimidine + 4-Methyl-5-(2-hydroxyethyl)-thiazole + H+ in the cytosol. Thiaminase (EC 3.5.99.2), no gene assigned.

Tryptophan metabolism
- 2-Oxoglutarate + L-Tryptophan <=> L-Glutamate + Indolepyruvate in the cytosol. Tryptophan transaminase (EC 2.6.1.27), encoded by NODE_2711_length_1847_cov_2_290179.

Aminosugar metabolism
- H2O + UDP-N-acetyl-D-glucosamine => N-Acetyl-D-mannosamine + H+ + UDP in the cytosol. UDP-N-acetyl-D-glucosamine 2-epimerase (Hydrolysis) (EC 5.1.3.7), encoded by NODE_6770_length_1116_cov_1_885014.